Pathway: Glycerolipid metabolism - Mesorhizobium sp. Pch-S
KEGG pathway mesp00561
Organism: Mesorhizobium sp. Pch-S (Prokaryotes > Bacteria > Alphaproteobacteria > Mesorhizobium)
Derived from the reference map by orthology, which does not show that the pathway is active here.
Class: Metabolism > Lipid metabolism

## Reactions
1-Acyl-sn-glycerol 3-phosphate => Phosphatidate. Phosphatidate + CoA <=> 1-Acyl-sn-glycerol 3-phosphate + Acyl-CoA (R02241, EC 2.3.1.51). Catalysed by 1-acyl-sn-glycerol-3-phosphate acyltransferase: C1M53_14285.
1,2-Diacyl-sn-glycerol => Triacylglycerol. Triacylglycerol + CoA <=> 1,2-Diacyl-sn-glycerol + Acyl-CoA (R02251, EC 2.3.1.20). Catalysed by wax synthase / diacylglycerol O-acyltransferase: C1M53_29030.
Glycerol => sn-Glycerol 3-phosphate. ATP + Glycerol <=> ADP + sn-Glycerol 3-phosphate (R00847, EC 2.7.1.30). Catalysed by glycerol kinase: glpK (C1M53_25390).
Acyl phosphate + sn-Glycerol 3-phosphate => 1-Acyl-sn-glycerol 3-phosphate. Acyl phosphate + sn-Glycerol 3-phosphate <=> 1-Acyl-sn-glycerol 3-phosphate + Orthophosphate (R12241, EC 2.3.1.275). Catalysed by acyl phosphate:glycerol-3-phosphate acyltransferase: C1M53_17855, C1M53_26795.
1,2-Diacyl-sn-glycerol => Phosphatidate. ATP + 1,2-Diacyl-sn-glycerol <=> ADP + Phosphatidate (R02240, EC 2.7.1.107). Catalysed by diacylglycerol kinase (ATP): C1M53_28525; diacylglycerol kinase (ATP): C1M53_20315.
Digalactosyl-diacylglycerol => 1,2-Diacyl-3-beta-D-galactosyl-sn-glycerol. Digalactosyl-diacylglycerol + H2O <=> 1,2-Diacyl-3-beta-D-galactosyl-sn-glycerol + D-Galactose (R04470, EC 3.2.1.22). Catalysed by alpha-galactosidase: C1M53_04940, C1M53_28920.
1,2-Diacyl-sn-glycerol => 1,2-Diacyl-3-alpha-D-glucosyl-sn-glycerol. UDP-glucose + 1,2-Diacyl-sn-glycerol <=> UDP + 1,2-Diacyl-3-alpha-D-glucosyl-sn-glycerol (R10850, EC 2.4.1.337). Catalysed by 1,2-diacylglycerol 3-alpha-glucosyltransferase/glucuronosyltransferase: C1M53_20165.
Glycerone => Glycerone phosphate. ATP + Glycerone <=> ADP + Glycerone phosphate (R01011, EC 2.7.1.29). Catalysed by glycerone kinase: C1M53_23165.
Glycerone => Glycerone phosphate. Phosphoenolpyruvate + Glycerone <=> Pyruvate + Glycerone phosphate (R01012, EC 2.7.1.121). Catalysed by phosphoenolpyruvate---glycerone phosphotransferase subunit DhaK: C1M53_16405; phosphoenolpyruvate---glycerone phosphotransferase subunit DhaL: C1M53_16400.
D-Glyceraldehyde <=> D-Glycerate. D-Glyceraldehyde + NAD+ + H2O <=> D-Glycerate + NADH + H+ (R01752, EC 1.2.1.3). Catalysed by aldehyde dehydrogenase (NAD+): C1M53_03060, C1M53_05335, C1M53_21185.
D-Glycerate => 2-Phospho-D-glycerate. D-Glycerate + ATP <=> 2-Phospho-D-glycerate + ADP (R08572, EC 2.7.1.165). Catalysed by glycerate 2-kinase: C1M53_02865.
Acyl-[acyl-carrier protein] => Acyl phosphate. Acyl-[acyl-carrier protein] + Orthophosphate <=> Acyl phosphate + Acyl-carrier protein (R12240, EC 2.3.1.274). Catalysed by phosphate acyltransferase: C1M53_29610.

## Other genes on the map
C1M53_23035: ceramide glucosyltransferase [K29114; EC 2.4.1.-]
